# Mismatch repair - Mycobacterium tuberculosis CCDC5079
KEGG pathway mte03430
Organism: Mycobacterium tuberculosis CCDC5079 (Prokaryotes > Bacteria > Actinomycetota > Mycobacterium)
Projected from a reference pathway through KEGG orthologs, so not all of it need apply to this organism.
Class: Genetic Information Processing > Replication and repair

Genes
CCDC5079_2949: ATP-dependent DNA helicase II uvrD2 [K03657; EC 5.6.2.4]
CCDC5079_2953: ATP-dependent DNA helicase [K03657; EC 5.6.2.4]
CCDC5079_0875: ATP-dependent helicase PcrA [K03657; EC 5.6.2.4]
CCDC5079_1023: exodeoxyribonuclease VII (large subunit) xseA [K03601; EC 3.1.11.6]
CCDC5079_2287: hypothetical protein [K03111]
CCDC5079_0050: single-stranded DNA-binding protein [K03111]
CCDC5079_1442: DNA polymerase III subunit alpha [K02337; EC 2.7.7.7]
CCDC5079_0003: DNA polymerase III subunit beta [K02338; EC 2.7.7.7]
CCDC5079_3453: DNA polymerase III subunits gamma and tau [K02343; EC 2.7.7.7]
CCDC5079_2230: hypothetical protein [K02340; EC 2.7.7.7]
CCDC5079_3377: DNA polymerase III subunit delta' [K02341; EC 2.7.7.7]
CCDC5079_3443: DNA polymerase III subunit epsilon [K02342; EC 2.7.7.7]
CCDC5079_2027: hypothetical protein [K02342; EC 2.7.7.7]
CCDC5079_2769: NAD-dependent DNA ligase LigA [K01972; EC 6.5.1.2]
